A KEGG organism pathway
Organism: Synechococcus sp. JA-2-3B'a(2-13) (Prokaryotes > Bacteria > Cyanobacteriota > Synechococcus)
The steps and any description are KEGG's general ones. This genome's genes are matched to them by orthology.

Reaction sequence 1
Step 1: L-Aspartate => 4-Phospho-L-aspartate. ATP + L-Aspartate <=> ADP + 4-Phospho-L-aspartate (R00480, EC 2.7.2.4). Catalysed by aspartate kinase: CYB_0217.
Step 2: 4-Phospho-L-aspartate => L-Aspartate 4-semialdehyde. L-Aspartate 4-semialdehyde + Orthophosphate + NADP+ <=> 4-Phospho-L-aspartate + NADPH + H+ (R02291, EC 1.2.1.11). Catalysed by aspartate-semialdehyde dehydrogenase: asd (CYB_1568).
Step 3: L-Aspartate 4-semialdehyde <=> L-Homoserine. L-Homoserine + NAD+ <=> L-Aspartate 4-semialdehyde + NADH + H+ (R01773, EC 1.1.1.3). Catalysed by homoserine dehydrogenase: hom (CYB_1425). Alternatively: L-Homoserine + NADP+ <=> L-Aspartate 4-semialdehyde + NADPH + H+ (R01775, EC 1.1.1.3). Catalysed by homoserine dehydrogenase: hom.
Step 4: L-Homoserine => O-Phospho-L-homoserine. ATP + L-Homoserine <=> ADP + O-Phospho-L-homoserine (R01771, EC 2.7.1.39). Catalysed by homoserine kinase: thrB (CYB_1902).
Step 5: O-Phospho-L-homoserine => L-Threonine. O-Phospho-L-homoserine + H2O <=> L-Threonine + Orthophosphate (R01466, EC 4.2.3.1). Catalysed by threonine synthase: thrC-1 (CYB_2298), thrC-2 (CYB_2820).

Reaction sequence 2
Step 1: Glycine + Lipoylprotein <=> [Protein]-S8-aminomethyldihydrolipoyllysine + CO2 (R03425, EC 1.4.4.2). Catalysed by glycine cleavage system P protein (glycine dehydrogenase): gcvP (CYB_0137).
Step 2: [Protein]-S8-aminomethyldihydrolipoyllysine + Tetrahydrofolate <=> Dihydrolipoylprotein + 5,10-Methylenetetrahydrofolate + Ammonia (R04125, EC 2.1.2.10). Catalysed by glycine cleavage system T protein (aminomethyltransferase): gcvT (CYB_1141).
Step 3: Dihydrolipoylprotein => Lipoylprotein. Dihydrolipoylprotein + NAD+ <=> Lipoylprotein + NADH + H+ (R03815, EC 1.8.1.4). Catalysed by dihydrolipoyl dehydrogenase: lpdA (CYB_0749).
Step 4: From the substrate of step 2: Glycine + Tetrahydrofolate => Ammonia + 5,10-Methylenetetrahydrofolate. Glycine + Tetrahydrofolate + NAD+ <=> 5,10-Methylenetetrahydrofolate + Ammonia + CO2 + NADH + H+ (R01221, EC 1.4.1.27). Catalysed by glycine cleavage system P protein (glycine dehydrogenase): gcvP; dihydrolipoyl dehydrogenase: lpdA; glycine cleavage system T protein (aminomethyltransferase): gcvT; glycine cleavage system H protein: gcvH (CYB_0348).

Further reactions
Glycine <=> L-Serine. 5,10-Methylenetetrahydrofolate + Glycine + H2O <=> Tetrahydrofolate + L-Serine (R00945, EC 2.1.2.1). Catalysed by glycine hydroxymethyltransferase: glyA (CYB_2810).
3-Phospho-D-glycerate <=> 3-Phosphonooxypyruvate. 3-Phospho-D-glycerate + NAD+ <=> 3-Phosphonooxypyruvate + NADH + H+ (R01513, EC 1.1.1.95). Catalysed by D-3-phosphoglycerate dehydrogenase / 2-oxoglutarate reductase: serA (CYB_1383).
Betaine aldehyde => Betaine. Betaine aldehyde + NAD+ + H2O <=> Betaine + NADH + 2 H+ (R02565, EC 1.2.1.8). Catalysed by betaine-aldehyde dehydrogenase: CYB_0715.
Betaine aldehyde => Betaine. Betaine aldehyde + NADP+ + H2O <=> Betaine + NADPH + 2 H+ (R02566, EC 1.2.1.8). Catalysed by betaine-aldehyde dehydrogenase: CYB_0715.
L-Threonine <=> Glycine. L-Threonine <=> Glycine + Acetaldehyde (R00751, EC 4.1.2.48). Catalysed by threonine aldolase: CYB_0540.
Aminoacetone => Methylglyoxal. Aminoacetone + H2O + Oxygen <=> Methylglyoxal + Ammonia + Hydrogen peroxide (R02529, EC 1.4.3.21). Catalysed by primary-amine oxidase: CYB_2794.
Glycine <=> L-Allothreonine. L-Allothreonine <=> Glycine + Acetaldehyde (R06171, EC 4.1.2.48). Catalysed by threonine aldolase: CYB_0540.
L-Allothreonine => L-2-Amino-3-oxobutanoic acid. L-Allothreonine + NADP+ <=> L-2-Amino-3-oxobutanoic acid + NADPH + H+ (R10851, EC 1.1.1.381). Catalysed by 3-hydroxy acid dehydrogenase / malonic semialdehyde reductase: CYB_0857.
L-Serine => L-Tryptophan. L-Serine + Indoleglycerol phosphate <=> L-Tryptophan + D-Glyceraldehyde 3-phosphate + H2O (R02722, EC 4.2.1.20). Catalysed by tryptophan synthase alpha chain: trpA (CYB_0937); tryptophan synthase beta chain: trpB (CYB_1508).
D-Glycerate => 2-Phospho-D-glycerate. D-Glycerate + ATP <=> 2-Phospho-D-glycerate + ADP (R08572, EC 2.7.1.165). Catalysed by glycerate 2-kinase: CYB_1607.
2-Phospho-D-glycerate <=> 3-Phospho-D-glycerate (R01518, EC 5.4.2.12). Catalysed by 2,3-bisphosphoglycerate-independent phosphoglycerate mutase: gpmI (CYB_2684).

Compounds on the reference map, across all species
CO2; Ammonia; Pyruvate; Glycine; Glyoxylate; L-Aspartate; L-Serine; L-Tryptophan; L-Cysteine; Tetrahydrofolate; 2-Oxobutanoate; Choline; 5,10-Methylenetetrahydrofolate; Hydroxypyruvate; L-Threonine; 3-Phospho-D-glycerate; Sarcosine; D-Glycerate; L-Homoserine; Creatine; 5-Aminolevulinate; L-Aspartate 4-semialdehyde; Methylglyoxal; Betaine aldehyde; Guanidinoacetate; 2-Phospho-D-glycerate; Betaine; D-Serine; 1,3-Diaminopropane; O-Phospho-L-serine; N,N-Dimethylglycine; O-Phospho-L-homoserine; [Protein]-S8-aminomethyldihydrolipoyllysine; Aminoacetone; Lipoylprotein; L-Cystathionine; Phosphatidylserine; Dihydrolipoylprotein; 4-Phospho-L-aspartate; (R)-1-Aminopropan-2-ol; 3-Phosphonooxypyruvate; L-2,4-Diaminobutanoate; L-2-Amino-3-oxobutanoic acid; L-Allothreonine; Ectoine; N(gamma)-Acetyldiaminobutyrate; 5-Hydroxyectoine; N(alpha)-Acetyl-L-2,4-diaminobutyrate

Name of this pathway: Glycine, serine and threonine metabolism - Synechococcus sp. JA-2-3B'a(2-13)
KEGG pathway cyb00260
Class: Metabolism > Amino acid metabolism

Serine is derived from 3-phospho-D-glycerate, an intermediate of glycolysis, and glycine is derived from serine. Threonine is an essential amino acid, which animals cannot synthesize. In bacteria and plants, threonine is derived from aspartate.

Modules complete in this genome
Threonine biosynthesis, aspartate => homoserine => threonine (M00018)
Glycine cleavage system (M00621)

Related pathways
Glycolysis / Gluconeogenesis; Citrate cycle (TCA cycle); Purine metabolism; Alanine, aspartate and glutamate metabolism; Cysteine and methionine metabolism; Valine, leucine and isoleucine biosynthesis; Lysine biosynthesis; Arginine and proline metabolism; Cyanoamino acid metabolism; D-Amino acid metabolism; Glycerophospholipid metabolism; Pyruvate metabolism; Glyoxylate and dicarboxylate metabolism; Propanoate metabolism; Methane metabolism; Porphyrin metabolism; Sulfur metabolism
